PEP-dependent transporter in an organism or community that the file does not name
Subsystem of SRR9222274.asm1 (Gibbons-Lab/2021_microbiome_course_data), a genome-scale metabolic model of an organism or community that the file does not name. It holds 4 reactions and 7 genes.
The model file names no subsystems; reactions are grouped by the subsystem or pathway that their identifiers have in BiGG, VMH, KEGG or MetaCyc, so a group may be only a fragment of its pathway.

1. CELLBpts_2
   Cellobiose [extracellular space] + 2 H+ [cytosol] + Phosphoenolpyruvate [cytosol] => Cellobiose 6 phosphate C12H21O14P [cytosol] + Pyruvate [cytosol]

2. GLCADpts
   Alpha D-glucose [extracellular space] + Phosphoenolpyruvate [cytosol] => Alpha-D-glucose 6 phosphate [cytosol] + Pyruvate [cytosol]
   Genes: k141_129_30 or k141_213_17 or (k141_129_30 and k141_1_118) or (k141_129_30 and k141_213_19)

3. D-sorbitol transport via PEP:Pyr PTS (SBTpts)
   Phosphoenolpyruvate [cytosol] + D-Sorbitol [extracellular space] => Pyruvate [cytosol] + D-Sorbitol 6-phosphate [cytosol]
   Genes: k141_164_16 or (k141_101_74 and k141_164_16)

4. TGTpts
   Phosphoenolpyruvate [cytosol] + Tagatose [extracellular space] => Pyruvate [cytosol] + D-Tagatose 6-phosphate [cytosol]
   Genes: k141_216_19